YH_bin_16_pep (JianfengLiu1/Biohydrogen_GEMs_iMeta): Membrane Lipid Metabolism
Organism: an organism or community that the file does not name
17 reactions and 7 genes.
The model file names no subsystems; reactions are grouped by the subsystem or pathway that their identifiers have in BiGG, VMH, KEGG or MetaCyc, so a group may be only a fragment of its pathway.

- 2 Acetyl-CoA ⇌ Acetoacetyl-CoA + CoA in the cytosol. Acetyl-CoA C-acetyltransferase (EC 2.3.1.9), encoded by YH_bin_16_GM001017.
- Acetoacetyl-CoA + H+ + NADH ⇌ (S)-3-Hydroxybutanoyl-CoA + NAD+ in the cytosol. 3-hydroxyacyl-CoA dehydrogenase (acetoacetyl-CoA) (EC 1.1.1.35), no gene assigned.
- (S)-3-Hydroxybutanoyl-CoA ⇌ Crotonoyl-CoA + H2O in the cytosol. 3-hydroxyacyl-CoA dehydratase (3-hydroxybutanoyl-CoA) (EC 4.2.1.150, 4.2.1.17, 4.2.1.55), encoded by YH_bin_16_GM001159.
- Crotonoyl-CoA + FADH2 → Butanoyl-CoA + FAD in the cytosol. Acyl-CoA dehydrogenase (butanoyl-CoA), encoded by YH_bin_16_GM000153 or YH_bin_16_GM000154.
- Acetyl-CoA + Dodecanoyl-CoA (n-C12:0CoA) ⇌ 3-Oxotetradecanoyl-CoA + CoA in the cytosol. Acetyl-CoA C-acyltransferase (dodecanoyl-CoA) (r) (EC 2.3.1.16, 2.3.1.9), no gene assigned.
- 3-Oxotetradecanoyl-CoA + H+ + NADH ⇌ (S)-3-Hydroxytetradecanoyl-CoA + NAD+ in the cytosol. 3-hydroxyacyl-CoA dehydrogenase (3-oxotetradecanoyl-CoA) (EC 1.1.1.211, 1.1.1.35), no gene assigned.
- (S)-3-Hydroxytetradecanoyl-CoA ⇌ H2O + Trans-Tetradec-2-enoyl-CoA in the cytosol. 3-hydroxyacyl-CoA dehydratase (3-hydroxytetradecanoyl-CoA) (EC 4.2.1.17, 4.2.1.74), encoded by YH_bin_16_GM001159.
- Tetradecenoyl-CoA (n-C14:1CoA) ⇌ Trans-Tetradec-2-enoyl-CoA in the cytosol. 3-cis-2-trans-enoyl-CoA isomerase (EC 5.3.3.8), encoded by YH_bin_16_GM001159.
- Acetyl-CoA + ATP + Bicarbonate → ADP + H+ + Malonyl CoA + Phosphate in the cytosol. Acetyl-CoA carboxylase (EC 6.4.1.2), encoded by YH_bin_16_GM001082 or YH_bin_16_GM001427.
- Acyl carrier protein + Malonyl CoA ⇌ CoA + Malonyl-[acyl-carrier protein] in the cytosol. Malonyl-CoA-ACP transacylase (EC 2.3.1.-, 2.3.1.0, 2.3.1.39, 2.3.1.85, 2.3.1.86), encoded by YH_bin_16_GM001440.
- FAD + Palmitoyl-CoA (n-C16:0CoA) ⇌ FADH2 + Trans-Hexadec-2-enoyl-CoA in the cytosol. Acyl-CoA dehydrogenase (hexadecanoyl-CoA) (EC 1.3.3.6, 1.3.8.7, 1.3.8.8, 1.3.8.9, 1.3.99.-, 1.3.99.3), no gene assigned.
- Hexadecenoyl-CoA (n-C16:1CoA) ⇌ Trans-Hexadec-2-enoyl-CoA in the cytosol. 3-cis-2-trans-enoyl-CoA isomerase (EC 5.3.3.8), encoded by YH_bin_16_GM001159.
- Octadecenoyl-CoA (n-C18:1CoA) ⇌ Trans-Octadec-2-enoyl-CoA in the cytosol. 3-cis-2-trans-enoyl-CoA isomerase (EC 5.3.3.8), encoded by YH_bin_16_GM001159.
- (S)-3-Hydroxyoctadecanoyl-CoA ⇌ H2O + Trans-Octadec-2-enoyl-CoA in the cytosol. 3-hydroxyacyl-CoA dehydratase (3-hydroxyoctadecanoyl-CoA) (EC 4.2.1.134, 4.2.1.17), encoded by YH_bin_16_GM001159.
- (S)-3-Hydroxydodecanoyl-CoA ⇌ Trans-Dodec-2-enoyl-CoA + H2O in the cytosol. 3-hydroxyacyl-CoA dehydratase (3-hydroxydodecanoyl-CoA) (EC 4.2.1.17, 4.2.1.74), encoded by YH_bin_16_GM001159.
- 3-Oxododecanoyl-CoA + H+ + NADH ⇌ (S)-3-Hydroxydodecanoyl-CoA + NAD+ in the cytosol. 3-hydroxyacyl-CoA dehydrogenase (3-oxododecanoyl-CoA) (EC 1.1.1.211, 1.1.1.35), no gene assigned.
- (S)-3-Hydroxydodecanoyl-CoA + NAD+ → 3-Oxododecanoyl-CoA + H+ + NADH in the cytosol. 3-hydroxyacyl-CoA dehydrogenase (3-oxododecanoyl-CoA) (EC 1.1.1.211, 1.1.1.35), no gene assigned.

Genes: YH_bin_16_GM001017, YH_bin_16_GM001082, YH_bin_16_GM001427, YH_bin_16_GM000153, YH_bin_16_GM000154, YH_bin_16_GM001159, YH_bin_16_GM001440